Sphingolipid metabolism in Escherichia coli O104:H4 (strain 2011C-3493)
Subsystem of Path2Models BMID000000142093, a genome-scale metabolic model of Escherichia coli O104:H4 (strain 2011C-3493). It holds 3 reactions and 2 genes.
The model assigns no subsystems; reactions are grouped by the KEGG pathway of their KEGG reaction, so a group may be only a fragment of its pathway. Arrows are two-way because the pipeline did not curate directions.

1. Digalactosylceramide galactohydrolase (MNXR54757_i), EC 3.2.1.22
   H2O + lactosyl-N-acylsphingosine <=> D-galactosyl-N-acylsphingosine + D-galactopyranose  (intracellular)
   Genes: O3K_23280
   KEGG R04019, R06094

2. R06099 (MNXR59478_i), EC 3.2.1.23
   H2O + lactosyl-N-acylsphingosine <=> beta-D-glucosyl-(1<->1)-ceramide + D-galactopyranose  (intracellular)
   Genes: O3K_19755
   KEGG R03355, R06099

3. UDP-galactose:beta-D-glucosyl-(1<->1)-ceramide beta-1,4-galactosyltransferase (MNXR57570_i), EC 2.4.1.274, 2.4.1.275
   H(+) + UDP + lactosyl-N-acylsphingosine <=> beta-D-glucosyl-(1<->1)-ceramide + UDP-alpha-D-galactose  (intracellular)
   Genes: O3K_19755
   KEGG R03354, R06276